One subsystem of 43142 (SBRG/Pseudomonas_putida_GEMs), a genome-scale metabolic model of an organism or community that the file does not name: 34 reactions and 18 genes.
The model file names no subsystems; reactions are grouped by the subsystem or pathway that their identifiers have in BiGG, VMH, KEGG or MetaCyc, so a group may be only a fragment of its pathway.

1. L alanyl gamma L glutamate peptidase, EC 3.4.13.18
   L-alanine-L-glutamate + H2O -> L-Alanine + L-Glutamate  (cytosol)
   Genes: PP_0980 or PP_2017

2. murein D D endopeptidase murein3px4p periplasm
   H2O + Two disacharide linked murein units, tripeptide crosslinked tetrapeptide (A2pm->D-ala) (middle of chain) -> Two linked disacharide tetrapeptide and tripeptide murein units (uncrosslinked, middle of chain)  (compartment p)
   Genes: PP_2098 or PP_3794

3. murein lytic transglycosylase murein4p3p periplasm
   Two linked disacharide tetrapeptide and tripeptide murein units (uncrosslinked, middle of chain) -> N-Acetyl-D-glucosamine(anhydrous)N-Acetylmuramyl-tripeptide + N-Acetyl-D-glucosamine(anhydrous)N-Acetylmuramyl-tetrapeptide  (compartment p)
   Genes: PP_4805 or PP_4971 or PP_2130

4. N Acetyl D glucosamine anhydrous N Acetylmuramyl tripeptide amidase periplasm
   N-Acetyl-D-glucosamine(anhydrous)N-Acetylmuramyl-tripeptide + H2O -> L-alanine-D-glutamate-meso-2,6-diaminoheptanedioate + N-Acetyl-D-glucosamine(anhydrous)N-Acetylmuramic acid  (compartment p)
   Genes: PP_4897

5. Tripeptide (LalaDgluMdap) transport via ABC system (periplasm)
   L-alanine-D-glutamate-meso-2,6-diaminoheptanedioate [compartment p] + ATP [cytosol] + H2O [cytosol] -> L-alanine-D-glutamate-meso-2,6-diaminoheptanedioate [cytosol] + ADP [cytosol] + H+ [cytosol] + Phosphate [cytosol]
   Genes: PP_4147 or PP_4148 or PP_4149 or PP_4150

6. UDP N acetylmuramateL alanyl gamma D glutamyl meso diaminopimelate ligase
   L-alanine-D-glutamate-meso-2,6-diaminoheptanedioate + ATP + UDP-N-acetylmuramate -> ADP + H+ + Phosphate + UDP-N-acetylmuramoyl-L-alanyl-D-gamma-glutamyl-meso-2,6-diaminopimelate  (cytosol)
   Genes: PP_0547
   MetaNetX MNXR105115

7. GlcNAc anhMurNAc transport in via proton symport periplasm
   N-Acetyl-D-glucosamine(anhydrous)N-Acetylmuramic acid [compartment p] + H+ [compartment p] -> N-Acetyl-D-glucosamine(anhydrous)N-Acetylmuramic acid [cytosol] + H+ [cytosol]
   Genes: PP_1355

8. N Acetyl D glucosamine anhydrous N Acetylmuramyl beta 1 4 N acetylglucosaminidase
   N-Acetyl-D-glucosamine(anhydrous)N-Acetylmuramic acid + H2O -> N-Acetyl-D-glucosamine + 1,6-anhydrous-N-Acetylmuramate  (cytosol)
   Genes: PP_2145

9. 1 6 anhydrous N Acetylmuramate kinase
   1,6-anhydrous-N-Acetylmuramate + ATP + H2O -> N-acetylmuramate 6-phosphate + ADP + H+  (cytosol)
   Genes: 12633_00469

10. GlcNAc anhMurNAc tripeptide transport in via proton symport periplasm
   N-Acetyl-D-glucosamine(anhydrous)N-Acetylmuramyl-tripeptide [compartment p] + H+ [compartment p] -> N-Acetyl-D-glucosamine(anhydrous)N-Acetylmuramyl-tripeptide [cytosol] + H+ [cytosol]
   Genes: PP_1355

11. N Acetyl D glucosamine anhydrous N Acetylmuramyl tripeptide amidase
   N-Acetyl-D-glucosamine(anhydrous)N-Acetylmuramyl-tripeptide + H2O -> L-alanine-D-glutamate-meso-2,6-diaminoheptanedioate + N-Acetyl-D-glucosamine(anhydrous)N-Acetylmuramic acid  (cytosol)
   Genes: PP_0789

12. N Acetyl D glucosamine anhydrous N Acetylmuramyl tripeptide beta 1 4 N acetylglucosaminidase
   N-Acetyl-D-glucosamine(anhydrous)N-Acetylmuramyl-tripeptide + H2O -> N-Acetyl-D-glucosamine + 1,6-anhydrous-N-Acetylmuramyl-tripeptide  (cytosol)
   Genes: PP_2145

13. anhydrous N Acetylmuramyl tripeptide amidase
   1,6-anhydrous-N-Acetylmuramyl-tripeptide + H2O -> L-alanine-D-glutamate-meso-2,6-diaminoheptanedioate + 1,6-anhydrous-N-Acetylmuramate  (cytosol)
   Genes: PP_0789

14. N Acetyl D glucosamine anhydrous N Acetylmuramyl tetrapeptide amidase periplasm
   N-Acetyl-D-glucosamine(anhydrous)N-Acetylmuramyl-tetrapeptide + H2O -> L-alanine-D-glutamate-meso-2,6-diaminoheptanedioate-D-alanine + N-Acetyl-D-glucosamine(anhydrous)N-Acetylmuramic acid  (compartment p)
   Genes: PP_4897

15. tetrapeptide L D carboxypeptidase periplasm
   L-alanine-D-glutamate-meso-2,6-diaminoheptanedioate-D-alanine + H2O -> L-alanine-D-glutamate-meso-2,6-diaminoheptanedioate + D-Alanine  (compartment p)

16. Tetrapeptide (LalaDgluMdapDala) transport via ABC system (periplasm)
   L-alanine-D-glutamate-meso-2,6-diaminoheptanedioate-D-alanine [compartment p] + ATP [cytosol] + H2O [cytosol] -> L-alanine-D-glutamate-meso-2,6-diaminoheptanedioate-D-alanine [cytosol] + ADP [cytosol] + H+ [cytosol] + Phosphate [cytosol]
   Genes: PP_4147 or PP_4148 or PP_4149 or PP_4150

17. tetrapeptide L D carboxypeptidase
   L-alanine-D-glutamate-meso-2,6-diaminoheptanedioate-D-alanine + H2O -> L-alanine-D-glutamate-meso-2,6-diaminoheptanedioate + D-Alanine  (cytosol)
   Genes: PP_4799
   MetaNetX MNXR105116

18. UDP N acetylmuramateL alanyl gamma D glutamyl meso diaminopimelate D alanine ligase
   L-alanine-D-glutamate-meso-2,6-diaminoheptanedioate-D-alanine + ATP + UDP-N-acetylmuramate -> ADP + H+ + Phosphate + UDP-N-acetylmuramoyl-L-alanyl-D-gamma-glutamyl-meso-2,6-diaminopimelate-D-alanine  (cytosol)
   Genes: PP_0547

19. UDP N acetylmuramoyl L alanyl D gamma glutamyl meso 2 6 diaminopimelate D alanine L D carboxypeptidase
   H2O + UDP-N-acetylmuramoyl-L-alanyl-D-gamma-glutamyl-meso-2,6-diaminopimelate-D-alanine -> D-Alanine + UDP-N-acetylmuramoyl-L-alanyl-D-gamma-glutamyl-meso-2,6-diaminopimelate  (cytosol)
   Genes: PP_4799
   MetaNetX MNXR105116

20. N Acetyl D glucosamine anhydrous N Acetylmuramyl tetrapeptide L D carboxypeptidase periplasmic
   N-Acetyl-D-glucosamine(anhydrous)N-Acetylmuramyl-tetrapeptide + H2O -> D-Alanine + N-Acetyl-D-glucosamine(anhydrous)N-Acetylmuramyl-tripeptide  (compartment p)

21. GlcNAc anhMurNAc tetrapeptide transport in via proton symport periplasm
   N-Acetyl-D-glucosamine(anhydrous)N-Acetylmuramyl-tetrapeptide [compartment p] + H+ [compartment p] -> N-Acetyl-D-glucosamine(anhydrous)N-Acetylmuramyl-tetrapeptide [cytosol] + H+ [cytosol]
   Genes: PP_1355

22. N Acetyl D glucosamine anhydrous N Acetylmuramyl tetrapeptide amidase
   N-Acetyl-D-glucosamine(anhydrous)N-Acetylmuramyl-tetrapeptide + H2O -> L-alanine-D-glutamate-meso-2,6-diaminoheptanedioate-D-alanine + N-Acetyl-D-glucosamine(anhydrous)N-Acetylmuramic acid  (cytosol)
   Genes: PP_0789

23. N Acetyl D glucosamine anhydrous N Acetylmuramyl tetrapeptide L D carboxypeptidase
   N-Acetyl-D-glucosamine(anhydrous)N-Acetylmuramyl-tetrapeptide + H2O -> D-Alanine + N-Acetyl-D-glucosamine(anhydrous)N-Acetylmuramyl-tripeptide  (cytosol)
   Genes: PP_4799

24. N Acetyl D glucosamine anhydrous N Acetylmuramyl tetrapeptide beta 1 4 N acetylglucosaminidase
   N-Acetyl-D-glucosamine(anhydrous)N-Acetylmuramyl-tetrapeptide + H2O -> N-Acetyl-D-glucosamine + 1,6-anhydrous-N-Acetylmuramyl-tetrapeptide  (cytosol)
   Genes: PP_2145

25. anhydrous N Acetylmuramyl tetrapeptide amidase
   1,6-anhydrous-N-Acetylmuramyl-tetrapeptide + H2O -> L-alanine-D-glutamate-meso-2,6-diaminoheptanedioate-D-alanine + 1,6-anhydrous-N-Acetylmuramate  (cytosol)
   Genes: PP_0789

26. anhydrous N Acetylmuramyl tetrapeptide L D carboxypeptidase
   1,6-anhydrous-N-Acetylmuramyl-tetrapeptide + H2O -> D-Alanine + 1,6-anhydrous-N-Acetylmuramyl-tripeptide  (cytosol)
   Genes: PP_4799

27. murein D D endopeptidase murein5px4p periplasm
   H2O + Two disacharide linked murein units, pentapeptide crosslinked tetrapeptide (A2pm->D-ala) (middle of chain) -> Two linked disacharide pentapeptide and tetrapeptide murein units (uncrosslinked, middle of chain)  (compartment p)
   Genes: PP_2098 or PP_3794

28. murein D D endopeptidase murein4px4px4p periplasm
   H2O + Three disacharide linked murein units (tetrapeptide crosslinked tetrapeptide (A2pm->D-ala) & tetrapeptide corsslinked tetrapeptide (A2pm->D-ala)) (middle of chain) -> Three disacharide linked murein units (tetrapeptide crosslinked tetrapeptide (A2pm->D-ala), one uncrosslinked tetrapaptide) (middle of chain)  (compartment p)
   Genes: PP_2098 or PP_3794

29. murein lytic transglycosylase murein4px4p4p periplasm
   Three disacharide linked murein units (tetrapeptide crosslinked tetrapeptide (A2pm->D-ala), one uncrosslinked tetrapaptide) (middle of chain) -> N-Acetyl-D-glucosamine(anhydrous)N-Acetylmuramyl-tetrapeptide + Two disacharide linked murein units, tetrapeptide corsslinked tetrapeptide (A2pm->D-ala) (middle of chain)  (compartment p)
   Genes: PP_4805 or PP_4971 or PP_2130

30. murein D D endopeptidase murein4px4p periplasm
   H2O + Two disacharide linked murein units, tetrapeptide corsslinked tetrapeptide (A2pm->D-ala) (middle of chain) -> Two linked disacharide tetrapeptide murein units (uncrosslinked, middle of chain)  (compartment p)
   Genes: PP_2098 or PP_3794

31. murein lytic transglycosylase murein4p4p periplasm
   Two linked disacharide tetrapeptide murein units (uncrosslinked, middle of chain) -> 2 N-Acetyl-D-glucosamine(anhydrous)N-Acetylmuramyl-tetrapeptide  (compartment p)
   Genes: PP_4805 or PP_2130 or PP_4971

32. murein L D endopeptidase murein3px3p periplasm
   H2O + Two disacharide linked murein units, tripeptide crosslinked tripeptide (A2pm->A2pm) (middle of chain) -> Two linked disacharide tripeptide murein units (uncrosslinked, middle of chain)  (compartment p)

33. murein lytic transglycosylase murein3p3p periplasm
   Two linked disacharide tripeptide murein units (uncrosslinked, middle of chain) -> 2 N-Acetyl-D-glucosamine(anhydrous)N-Acetylmuramyl-tripeptide  (compartment p)
   Genes: PP_4805 or PP_4971 or PP_2130

34. murein L D endopeptidase murein5px3p periplasm
   H2O + Two disacharide linked murein units, pentapeptide corsslinked tripeptide (A2pm->A2pm) (middle of chain) -> Two linked disacharide pentapeptide and tripeptide murein units (uncrosslinked, middle of chain)  (compartment p)

Genes: PP_4799, PP_0789, PP_4897, PP_2145, PP_1355, 12633_00469, PP_0980, PP_2017, PP_2098, PP_3794, PP_4805, PP_2130, PP_4971, PP_0547, PP_4147, PP_4148, PP_4149, PP_4150

Subsystem: Murein Recycling